One subsystem of AGORA2 Escherichia coli P0304816 6, a genome-scale metabolic model of Escherichia coli P0304816 6, version 2.01: 3 reactions and 1 gene.

reaction | equation | compartment | EC | gene rule | PMID
a-galactosidase (melibiose) | H2O + Melibiose → D-Galactose + D-glucose | cytosol | 3.2.1.22 | ECP03048166_RS24430 | -
a-galactosidase (stachyose) | H2O + Stachyose ⇌ D-Galactose + Raffinose | cytosol | 3.2.1.22 | ECP03048166_RS24430 | -
Raffinose galactohydrolase | H2O + Raffinose → D-Galactose + Sucrose | cytosol | 3.2.1.22 | ECP03048166_RS24430 | -

Subsystem: Plant polysaccharide degradation